Galactose metabolism in Alistipes sp. CAG:268 (metagenomic species pangenome msp_0214)
Subsystem of Gut microbiome atlas model msp_0214, a genome-scale metabolic model of Alistipes sp. CAG:268 (metagenomic species pangenome msp_0214). It holds 12 reactions.
The model file names no subsystems; reactions are grouped by the subsystem or pathway that their identifiers have in BiGG, VMH, KEGG or MetaCyc, so a group may be only a fragment of its pathway.

1. UDPglucose 4-epimerase (rxn00214), EC 5.1.3.2
   UDP-glucose <=> UDP-galactose  (cytosol)

2. UDPglucose:alpha-D-galactose-1-phosphate uridylyltransferase (rxn00701), EC 2.7.7.12
   UDP-glucose + D-Galactose 1-phosphate <=> UDP-galactose + Glucose-1-phosphate  (cytosol)

3. alpha-D-Glucoside glucohydrolase (rxn00575), EC 3.2.1.20, 3.2.1.26, 3.2.1.48
   H2O + Sucrose => D-Glucose + D-Fructose  (cytosol)

4. ATP:D-galactose 1-phosphotransferase (rxn00808), EC 2.7.1.6
   ATP + Galactose => ADP + D-Galactose 1-phosphate  (cytosol)

5. D-Galactose:oxygen 6-oxidoreductase (rxn00814), EC 1.1.3.9
   H2O + O2 + Galactose => H2O2 + H+ + D-Galactonate  (cytosol)

6. Raffinose fructohydrolase (rxn01737), EC 3.2.1.26
   H2O + Melitose => D-Fructose + Melibiose  (cytosol)

7. ATP:D-tagatose-6-phosphate 1-phosphotransferase (rxn02314), EC 2.7.1.11, 2.7.1.144, 2.7.1.145, 2.7.1.56
   ATP + D-Tagatose 6-phosphate => ADP + D-Tagatose 1,6-biphosphate  (cytosol)

8. ITP:D-Tagatose 6-phosphate 1-phosphotransferase (rxn02317), EC 2.7.1.11
   ITP + D-Tagatose 6-phosphate <=> IDP + D-Tagatose 1,6-biphosphate  (cytosol)

9. CTP:D-Tagatose 6-phosphate 1-phosphotransferase (rxn02315), EC 2.7.1.11
   CTP + D-Tagatose 6-phosphate => CDP + D-Tagatose 1,6-biphosphate  (cytosol)

10. UTP:D-Tagatose 6-phosphate 1-phosphotransferase (rxn02316), EC 2.7.1.11
   UTP + D-Tagatose 6-phosphate => UDP + D-Tagatose 1,6-biphosphate  (cytosol)

11. Stachyose fructohydrolase (rxn02597), EC 3.2.1.26
   H2O + Stachyose => D-Fructose + Manninotriose  (cytosol)

12. Protein-N(pai)-phosphohistidine:N-Acetyl-D-galactosamine (rxn11878), EC 2.7.1.69
   H+ + N-Acetyl-D-chondrosamine + Protein N-pros-phosphohistidine => N-Acetyl-D-galactosamine 6-phosphate + Protein histidine  (cytosol)